AGORA2 Escherichia coli 1 2741: Flavonoid, isoflavonoid, and polyphenol metabolism
Organism: Escherichia coli 1 2741
23 reactions and 21 genes.

- S-Adenosyl-L-methionine + zymosterol <-> S-Adenosyl-L-homocysteine + Fecosterol + H+ in the cytosol. S-Adenosyl-L-methionine:zymosterol C-methyltransferase, encoded by EC12741_RS01155 or WP_000816232.1.
- S-Adenosyl-L-methionine + Cycloartenol <-> 24-Methylenecycloartanol + S-Adenosyl-L-homocysteine + H+ in the cytosol. S-Adenosyl-L-methionine: Cycloartenol Methyltransferase, encoded by WP_000816232.1 or EC12741_RS01155.
- Protein N6,N6-dimethyl-L-lysine + S-Adenosyl-L-methionine <-> Protein N6,N6,N6-trimethyl-L-lysine + S-Adenosyl-L-homocysteine in the cytosol. S-Adenosyl-L-methionine:cytochrome-c-L-lysine N6-methyltransferase, encoded by EC12741_RS16595.
- S-Adenosyl-L-methionine + Calmodulin L-lysine <-> S-Adenosyl-L-homocysteine + Calmodulin N6-methyl-L-lysine + H+ in the cytosol. S-Adenosyl-L-methionine:calmodulin-L-lysine N6-methyltransferase, encoded by EC12741_RS16595.
- 16-Methoxy-2,3-dihydro-3-hydroxytabersonine + S-Adenosyl-L-methionine <-> S-Adenosyl-L-homocysteine + Deacetoxyvindoline + H+ in the cytosol. S-adenosyl-L-methionine:16-methoxy-2,3-dihydro-3-hydroxytabersonine N-methyltransferase, encoded by EC12741_RS25165 or WP_000805482.1.
- S-Adenosyl-L-methionine + Apigenin <-> Acacetin + S-Adenosyl-L-homocysteine + H+ in the cytosol. S-Adenosyl-L-methionine:5,7,4-trihydroxyflavone 4-O-methyltransferase, encoded by WP_000098911.1 or EC12741_RS13510.
- Caffeoyl-CoA + Pelargonidin 3,5-di-beta-D-glucoside <-> CoA + H+ + Pelargonidin 3-glucoside 5-caffeoylglucoside in the cytosol. hydroxycinnamoyl-CoA:anthocyanidin 3,5-diglucoside 5-O-glucoside-6-O-hydroxycinnamoyltransferase, encoded by EC12741_RS08755.
- Caffeoyl-CoA + Delphinidin 3,5-diglucoside <-> CoA + Delphinidin 3-glucoside 5-caffoyl-glucoside + H+ in the cytosol. hydroxycinnamoyl-CoA:anthocyanidin 3,5-diglucoside 5-O-glucoside-6-O-hydroxycinnamoyltransferase, encoded by EC12741_RS08755.
- 4-coumaroyl-CoA(4-) + Pelargonidin 3,5-di-beta-D-glucoside <-> Pelargonidin 3-O-beta-D-glucoside 5-O-(6-coumaroyl-beta-D-glucoside) + CoA in the cytosol. hydroxycinnamoyl-CoA:anthocyanidin 3,5-diglucoside 5-O-glucoside-6-O-hydroxycinnamoyltransferase, encoded by EC12741_RS08755.
- 4-coumaroyl-CoA(4-) + Delphinidin 3,5-diglucoside <-> Delphinidin 3-O-beta-D-glucoside 5-O-(6-coumaroyl-beta-D-glucoside) + CoA in the cytosol. hydroxycinnamoyl-CoA:anthocyanidin 3,5-diglucoside 5-O-glucoside-6-O-hydroxycinnamoyltransferase, encoded by EC12741_RS08755.
- Caffeoyl-CoA + Cyanin <-> Cyanidin 3-glucoside 5-caffeoylglucoside + CoA + H+ in the cytosol. hydroxycinnamoyl-CoA:anthocyanidin 3,5-diglucoside 5-O-glucoside-6-O-hydroxycinnamoyltransferase, encoded by EC12741_RS08755.
- 4-coumaroyl-CoA(4-) + Cyanin <-> Cyanidin 3-O-beta-D-glucoside 5-O-(6-coumaroyl-beta-D-glucoside) + CoA in the cytosol. hydroxycinnamoyl-CoA:anthocyanidin 3,5-diglucoside 5-O-glucoside-6-O-hydroxycinnamoyltransferase, encoded by EC12741_RS08755.
- Kievitone hydrate <-> H2O + Kievitone in the cytosol. Kievitone-hydrate hydro-lyase, encoded by EC12741_RS22970.
- 4-Methylumbelliferyl acetate + H2O <-> Acetate + H+ + Hymecromone in the cytosol. 4-Methylumbelliferyl-acetate acylhydrolase, encoded by WP_000801817.1 or EC12741_RS18845.
- anthranilate + Malonyl-CoA <-> CoA + N-Malonylanthranilate in the cytosol. Malonyl-CoA:anthranilate N-malonyltransferase, encoded by EC12741_RS25010 or WP_001186656.1.
- NAD+ + (R)-Mandelate <-> Benzoylformate + H+ + NADH in the cytosol. (R)-mandelate:NAD+ 2-oxidoreductase, encoded by WP_000799946.1 or WP_001289165.1 or EC12741_RS10470.
- O2 + Quercetin <-> 2-Protocatechoylphloroglucinolcarboxylate + carbon monoxide in the cytosol. quercetin:oxygen 2,3-oxidoreductase (decyclizing), encoded by WP_000639821.1.
- H2O + NAD+ + (R)-(+)-Citronellal <-> Citronellate + 2 H+ + NADH in the cytosol. (R)-(+)-Citronellal:NAD+ Oxidoreductase, encoded by EC12741_RS10470 or WP_001289165.1 or WP_000799946.1.
- H2O + NAD+ + (S)-3,7-Dimethyloct-6-enal <-> Citronellate + 2 H+ + NADH in the cytosol. (S)-(-)-Citronellal:NAD+ Oxidoreductase, encoded by WP_001289165.1 or EC12741_RS10470 or WP_000799946.1.
- NADP+ + Thiomorpholine 3-carboxylate <-> 3,4-Dehydrothiomorpholine-3-carboxylate + H+ + NADPH in the cytosol. thiomorpholine-3-carboxylate:NADP+ 5,6-oxidoreductase, encoded by WP_001028095.1 or EC12741_RS02635.
- NAD+ + Thiomorpholine 3-carboxylate <-> 3,4-Dehydrothiomorpholine-3-carboxylate + H+ + NADH in the cytosol. thiomorpholine-3-carboxylate:NAD+ 5,6-oxidoreductase, encoded by WP_001028095.1 or EC12741_RS02635.
- Violaxanthin <-> Neoxanthin in the cytosol. violaxanthin-neoxanthin isomerase (epoxide-opening), encoded by EC12741_RS03595 or EC12741_RS25850.
- 9-cis-Neoxanthin <-> 9-cis-Violaxanthin in the cytosol. violaxanthin-neoxanthin isomerase (epoxide-opening), encoded by EC12741_RS25850 or EC12741_RS03595.